A KEGG organism pathway
Organism: Achromobacter sp. E1 (Prokaryotes > Bacteria > Betaproteobacteria > Achromobacter)
Derived from the reference map by orthology, which does not show that the pathway is active here.
Only part of this genome's gene assignments is listed here.

[Reaction sequence 1 (genes listed for only part of it)]
1. Oxaloacetate => Phosphoenolpyruvate. Reaction R00431 or R00726 or R00341.
2. Phosphoenolpyruvate <=> 2-Phospho-D-glycerate. 2-Phospho-D-glycerate <=> Phosphoenolpyruvate + H2O (R00658, EC 4.2.1.11). Catalysed by enolase 1/2/3: eno (V6V88_06600).
3. 2-Phospho-D-glycerate <=> 3-Phospho-D-glycerate (R01518, EC 5.4.2.11). Catalysed by 2,3-bisphosphoglycerate-dependent phosphoglycerate mutase: gpmA (V6V88_25700); 2,3-bisphosphoglycerate-dependent phosphoglycerate mutase: V6V88_20530.
4. 3-Phospho-D-glycerate <=> 3-Phospho-D-glyceroyl phosphate. Reaction R01512.
5. 3-Phospho-D-glyceroyl phosphate <=> D-Glyceraldehyde 3-phosphate. D-Glyceraldehyde 3-phosphate + Orthophosphate + NAD+ <=> 3-Phospho-D-glyceroyl phosphate + NADH + H+ (R01061, EC 1.2.1.12). Catalysed by glyceraldehyde 3-phosphate dehydrogenase (phosphorylating): gap (V6V88_20995).
6. D-Glyceraldehyde 3-phosphate <=> Glycerone phosphate (R01015, EC 5.3.1.1). Catalysed by triosephosphate isomerase (TIM): tpiA (V6V88_05510).
7. Glycerone phosphate + D-Glyceraldehyde 3-phosphate <=> D-Fructose 1,6-bisphosphate. D-Fructose 1,6-bisphosphate <=> Glycerone phosphate + D-Glyceraldehyde 3-phosphate (R01068, EC 4.1.2.13). Catalysed by fructose-bisphosphate aldolase, class II: fba (V6V88_20830).
8. D-Fructose 1,6-bisphosphate => D-Fructose 6-phosphate. D-Fructose 1,6-bisphosphate + H2O <=> D-Fructose 6-phosphate + Orthophosphate (R00762, EC 3.1.3.11). Catalysed by fructose-1,6-bisphosphatase I: V6V88_07860.

[Reaction sequence 2 (genes listed for only part of it)]
1. alpha-D-Glucose => alpha-D-Glucose 6-phosphate. Reaction R01786 or R02189 or R09085.
2. alpha-D-Glucose 6-phosphate <=> D-Fructose 6-phosphate (R13199, EC 5.3.1.9). Catalysed by glucose-6-phosphate isomerase: pgi (V6V88_18230), pgi (V6V88_23605).
3. D-Fructose 6-phosphate => D-Fructose 1,6-bisphosphate. Reaction R00756 or R05805.
4. D-Fructose 1,6-bisphosphate <=> Glycerone phosphate + D-Glyceraldehyde 3-phosphate. Reaction R01068 (fba), as in step 7 of reaction sequence 1.
5. Glycerone phosphate <=> D-Glyceraldehyde 3-phosphate. Reaction R01015 (tpiA), as in step 6 of reaction sequence 1.
6. D-Glyceraldehyde 3-phosphate <=> 3-Phospho-D-glyceroyl phosphate. Reaction R01061 (gap), as in step 5 of reaction sequence 1.
7. 3-Phospho-D-glyceroyl phosphate <=> 3-Phospho-D-glycerate. Reaction R01512.
8. 3-Phospho-D-glycerate <=> 2-Phospho-D-glycerate. Reaction R01518 (gpmA, V6V88_20530), as in step 3 of reaction sequence 1.
9. 2-Phospho-D-glycerate <=> Phosphoenolpyruvate. Reaction R00658 (eno), as in step 2 of reaction sequence 1.
10. Phosphoenolpyruvate => Pyruvate. ATP + Pyruvate <=> ADP + Phosphoenolpyruvate (R00200, EC 2.7.1.40). Catalysed by pyruvate kinase: pyk (V6V88_04170).

[Further reactions]
  Pyruvate + Thiamin diphosphate => 2-(alpha-Hydroxyethyl)thiamine diphosphate. Pyruvate + Thiamin diphosphate <=> 2-(alpha-Hydroxyethyl)thiamine diphosphate + CO2 (R00014, EC 1.2.4.1). Catalysed by pyruvate dehydrogenase E1 component: mdeB (V6V88_06750), aceE (V6V88_11010).
  2-(alpha-Hydroxyethyl)thiamine diphosphate + Enzyme N6-(lipoyl)lysine <=> [Dihydrolipoyllysine-residue acetyltransferase] S-acetyldihydrolipoyllysine + Thiamin diphosphate (R03270, EC 1.2.4.1). Catalysed by pyruvate dehydrogenase E1 component: mdeB, aceE.
  [Dihydrolipoyllysine-residue acetyltransferase] S-acetyldihydrolipoyllysine <=> Acetyl-CoA + Enzyme N6-(dihydrolipoyl)lysine. Acetyl-CoA + Enzyme N6-(dihydrolipoyl)lysine <=> CoA + [Dihydrolipoyllysine-residue acetyltransferase] S-acetyldihydrolipoyllysine (R02569, EC 2.3.1.12). Catalysed by pyruvate dehydrogenase E2 component (dihydrolipoyllysine-residue acetyltransferase): V6V88_25190.
  alpha-D-Glucose 6-phosphate <=> beta-D-Glucose 6-phosphate (R02739, EC 5.3.1.9). Catalysed by glucose-6-phosphate isomerase: pgi.
  alpha-D-Glucose 6-phosphate <=> beta-D-Fructose 6-phosphate (R02740, EC 5.3.1.9). Catalysed by glucose-6-phosphate isomerase: pgi.
  Acetaldehyde <=> Acetate. Acetaldehyde + NAD+ + H2O <=> Acetate + NADH + H+ (R00710, EC 1.2.1.3). Catalysed by aldehyde dehydrogenase (NAD+): V6V88_24065.
  Acetaldehyde <=> Acetate. Acetaldehyde + NADP+ + H2O <=> Acetate + NADPH + H+ (R00711, EC 1.2.1.-). Catalysed by aldehyde dehydrogenase: adh (V6V88_01690).
  Ethanol <=> Acetaldehyde. Ethanol + NAD+ <=> Acetaldehyde + NADH + H+ (R00754, EC 1.1.1.1). Catalysed by alcohol dehydrogenase, propanol-preferring: V6V88_13845.
  D-Glucose 1-phosphate <=> alpha-D-Glucose 6-phosphate (R00959, EC 5.4.2.2). Catalysed by phosphomannomutase / phosphoglucomutase: V6V88_23600.

This pathway is Glycolysis / Gluconeogenesis - Achromobacter sp. E1.
KEGG pathway achm00010
Class: Metabolism > Carbohydrate metabolism

[Modules complete in this genome]
  Glycolysis, core module involving three-carbon compounds (M00002)
  Gluconeogenesis, oxaloacetate => fructose-6P (M00003)
